Galactose metabolism in Chlamydia trachomatis E/Bour
Subsystem of Path2Models BMID000000142388, a genome-scale metabolic model of Chlamydia trachomatis E/Bour. It holds 5 reactions and 2 genes.
The model assigns no subsystems; reactions are grouped by the KEGG pathway of their KEGG reaction, so a group may be only a fragment of its pathway. Arrows are two-way because the pipeline did not curate directions.

1. ATP:D-tagatose-6-phosphate 1-phosphotransferase (MNXR4173_i), EC 2.7.1.11, 2.7.1.144, 2.7.1.145, 2.7.1.56
   H(+) + D-tagatose 1,6-bisphosphate + ADP <=> ATP + D-tagatofuranose 6-phosphate(2-)  (intracellular)
   Genes: BOUR_00213

2. CTP:D-Tagatose 6-phosphate 1-phosphotransferase (MNXR59463_i), EC 2.7.1.11
   2 H(+) + D-tagatose 1,6-bisphosphate + CDP <=> CTP(3-) + D-tagatofuranose 6-phosphate(2-)  (intracellular)
   Genes: BOUR_00213

3. UTP:D-Tagatose 6-phosphate 1-phosphotransferase (MNXR59464_i), EC 2.7.1.11
   2 H(+) + D-tagatose 1,6-bisphosphate + UDP <=> UTP (3-) + D-tagatofuranose 6-phosphate(2-)  (intracellular)
   Genes: BOUR_00213

4. ITP:D-Tagatose 6-phosphate 1-phosphotransferase (MNXR59465_i), EC 2.7.1.11
   2 H(+) + D-tagatose 1,6-bisphosphate + IDP <=> ITP(3-) + D-tagatofuranose 6-phosphate(2-)  (intracellular)
   Genes: BOUR_00213

5. alpha-D-Glucose 1-phosphate 1,6-phosphomutase (MNXR34277_i), EC 5.4.2.10, 5.4.2.2, 5.4.2.5, 5.4.2.6, 5.4.2.8
   alpha-D-glucose 6-phosphate(2-) <=> alpha-D-glucose 1-phosphate(2-)  (intracellular)
   Genes: MetaCyc_GJU4_309_MONOMER